One subsystem of Escherichia coli str. K-12 substr. MG1655 merged with RP_model_1_1 (brsynth/rptools), a genome-scale metabolic model of Escherichia coli K-12: 3 reactions and 6 genes.
The model file names no subsystems; reactions are grouped by the subsystem or pathway that their identifiers have in BiGG, VMH, KEGG or MetaCyc, so a group may be only a fragment of its pathway.

- H(+) + NADH + oxaloacetate <=> NAD(+) + (S)-malate in the cytoplasm. R29CE564 (EC 1.1.1.299, 1.1.1.37), encoded by MDH_ECOLI.
- H2O + fumarate <=> (S)-malate in the cytoplasm. RED78552D (EC 4.2.1.2), encoded by FUMA_ECOLI or FUMB_ECOLI or FUMC_ECOLI.
- CoA + succinate + ATP <=> ADP + phosphate + succinyl-CoA in the cytoplasm. RA3DDFF9E (EC 6.2.1.5), encoded by SUCC_ECOLI and SUCD_ECOLI.

Subsystem: metacyc:incomplete reductive TCA cycle